One subsystem of CLasA4_BM7 (cristalzucsd/Liberibacter), a genome-scale metabolic model of an organism or community that the file does not name: 4 reactions and 1 gene.

- H2O + NADH => (R)-NADHX in the cytosol. NADH hydratase, encoded by VBICanLib130745_0592.
- H2O + NADH => Adenosine 5'-(3-{5-[(2S)-5-carbamoyl-2-hydroxy-3,4-dihydropyridin-1-yl]-5-deoxy-?-D-ribofuranosyl} dihydrogen diphosphate) in the cytosol. NADH hydratase, encoded by VBICanLib130745_0592.
- NADPH + H2O => (R)-NADPHX in the cytosol. NADPH hydratase, encoded by VBICanLib130745_0592.
- NADPH + H2O => (S)-NADPHX in the cytosol. NADPH hydratase, encoded by VBICanLib130745_0592.

Subsystem: Metabolite Repair